One subsystem of AGORA 1.03 Faecalibacterium prausnitzii L2-6, a genome-scale metabolic model of Faecalibacterium prausnitzii L2-6: 118 reactions and 102 genes.

1. Acetate Reversible Transport via Proton Symport
   acetate [extracellular space] + H+ [extracellular space] <=> acetate [cytosol] + H+ [cytosol]

2. Adenosylcobalamin transport via ABC system
   Adenosylcobalamin [extracellular space] + ATP [cytosol] + H2O [cytosol] => Adenosylcobalamin [cytosol] + ADP [cytosol] + H+ [cytosol] + phosphate [cytosol]
   Genes: 718252.3.peg.1485 or 718252.3.peg.966

3. L-alanyl-L-aspartate transport via ABC system
   L-alanyl-L-aspartate [extracellular space] + ATP [cytosol] + H2O [cytosol] => ADP [cytosol] + L-alanyl-L-aspartate [cytosol] + H+ [cytosol] + phosphate [cytosol]
   Genes: (718252.3.peg.1059 and 718252.3.peg.1060 and 718252.3.peg.1061) or (718252.3.peg.1314 and 718252.3.peg.1315 and 718252.3.peg.1316 and 718252.3.peg.1318) or 718252.3.peg.2506 or 718252.3.peg.261 or 718252.3.peg.2775 or (718252.3.peg.2921 and 718252.3.peg.2922 and 718252.3.peg.2923 and 718252.3.peg.2925 and 718252.3.peg.2927 and 718252.3.peg.2928) or (718252.3.peg.870 and 718252.3.peg.871 and 718252.3.peg.872 and 718252.3.peg.874)

4. L-alanyl-L-glutamine transport via ABC system
   L-alanyl-L-glutamine [extracellular space] + ATP [cytosol] + H2O [cytosol] => ADP [cytosol] + L-alanyl-L-glutamine [cytosol] + H+ [cytosol] + phosphate [cytosol]
   Genes: (718252.3.peg.1059 and 718252.3.peg.1060 and 718252.3.peg.1061) or (718252.3.peg.1314 and 718252.3.peg.1315 and 718252.3.peg.1316 and 718252.3.peg.1318) or 718252.3.peg.2506 or 718252.3.peg.261 or 718252.3.peg.2775 or (718252.3.peg.2921 and 718252.3.peg.2922 and 718252.3.peg.2923 and 718252.3.peg.2925 and 718252.3.peg.2927 and 718252.3.peg.2928) or (718252.3.peg.870 and 718252.3.peg.871 and 718252.3.peg.872 and 718252.3.peg.874)

5. L-alanyl-L-glutamate transport via ABC system
   L-alanyl-L-glutamate [extracellular space] + ATP [cytosol] + H2O [cytosol] => ADP [cytosol] + L-alanyl-L-glutamate [cytosol] + H+ [cytosol] + phosphate [cytosol]
   Genes: (718252.3.peg.1059 and 718252.3.peg.1060 and 718252.3.peg.1061) or (718252.3.peg.1314 and 718252.3.peg.1315 and 718252.3.peg.1316 and 718252.3.peg.1318) or 718252.3.peg.2506 or 718252.3.peg.261 or 718252.3.peg.2775 or (718252.3.peg.2921 and 718252.3.peg.2922 and 718252.3.peg.2923 and 718252.3.peg.2925 and 718252.3.peg.2927 and 718252.3.peg.2928) or (718252.3.peg.870 and 718252.3.peg.871 and 718252.3.peg.872 and 718252.3.peg.874)

6. L-alanylglycine transport via ABC system
   L-alanylglycine [extracellular space] + ATP [cytosol] + H2O [cytosol] => ADP [cytosol] + L-alanylglycine [cytosol] + H+ [cytosol] + phosphate [cytosol]
   Genes: (718252.3.peg.1059 and 718252.3.peg.1060 and 718252.3.peg.1061) or (718252.3.peg.1314 and 718252.3.peg.1315 and 718252.3.peg.1316 and 718252.3.peg.1318) or 718252.3.peg.2506 or 718252.3.peg.261 or 718252.3.peg.2775 or (718252.3.peg.2921 and 718252.3.peg.2922 and 718252.3.peg.2923 and 718252.3.peg.2925 and 718252.3.peg.2927 and 718252.3.peg.2928) or (718252.3.peg.870 and 718252.3.peg.871 and 718252.3.peg.872 and 718252.3.peg.874)

7. L-alanyl-L-histidine transport via ABC system
   L-alanyl-L-histidine [extracellular space] + ATP [cytosol] + H2O [cytosol] => ADP [cytosol] + L-alanyl-L-histidine [cytosol] + H+ [cytosol] + phosphate [cytosol]
   Genes: (718252.3.peg.1059 and 718252.3.peg.1060 and 718252.3.peg.1061) or (718252.3.peg.1314 and 718252.3.peg.1315 and 718252.3.peg.1316 and 718252.3.peg.1318) or 718252.3.peg.2506 or 718252.3.peg.261 or 718252.3.peg.2775 or (718252.3.peg.2921 and 718252.3.peg.2922 and 718252.3.peg.2923 and 718252.3.peg.2925 and 718252.3.peg.2927 and 718252.3.peg.2928) or (718252.3.peg.870 and 718252.3.peg.871 and 718252.3.peg.872 and 718252.3.peg.874)

8. L-alanyl-L-leucine transport via ABC system
   L-alanyl-L-leucine [extracellular space] + ATP [cytosol] + H2O [cytosol] => ADP [cytosol] + L-alanyl-L-leucine [cytosol] + H+ [cytosol] + phosphate [cytosol]
   Genes: (718252.3.peg.1059 and 718252.3.peg.1060 and 718252.3.peg.1061) or (718252.3.peg.1314 and 718252.3.peg.1315 and 718252.3.peg.1316 and 718252.3.peg.1318) or 718252.3.peg.2506 or 718252.3.peg.261 or 718252.3.peg.2775 or (718252.3.peg.2921 and 718252.3.peg.2922 and 718252.3.peg.2923 and 718252.3.peg.2925 and 718252.3.peg.2927 and 718252.3.peg.2928) or (718252.3.peg.870 and 718252.3.peg.871 and 718252.3.peg.872 and 718252.3.peg.874)

9. L-alanyl-L-threonine transport via ABC system
   L-alanyl-L-threonine [extracellular space] + ATP [cytosol] + H2O [cytosol] => ADP [cytosol] + L-alanyl-L-threonine [cytosol] + H+ [cytosol] + phosphate [cytosol]
   Genes: (718252.3.peg.1059 and 718252.3.peg.1060 and 718252.3.peg.1061) or (718252.3.peg.1314 and 718252.3.peg.1315 and 718252.3.peg.1316 and 718252.3.peg.1318) or 718252.3.peg.2506 or 718252.3.peg.261 or 718252.3.peg.2775 or (718252.3.peg.2921 and 718252.3.peg.2922 and 718252.3.peg.2923 and 718252.3.peg.2925 and 718252.3.peg.2927 and 718252.3.peg.2928) or (718252.3.peg.870 and 718252.3.peg.871 and 718252.3.peg.872 and 718252.3.peg.874)

10. L-Alanine Reversible Transport via Proton Symport
   L-alanine [extracellular space] + H+ [extracellular space] <=> L-alanine [cytosol] + H+ [cytosol]

11. L-arabinose transport via ABC system, EC 3.6.3.17
   L-arabinose [extracellular space] + ATP [cytosol] + H2O [cytosol] => ADP [cytosol] + L-arabinose [cytosol] + H+ [cytosol] + phosphate [cytosol]
   Genes: (718252.3.peg.2199 and 718252.3.peg.3216 and 718252.3.peg.3217) or 718252.3.peg.661

12. L-asparagine reversible transport via proton symport
   L-asparagine [extracellular space] + H+ [extracellular space] <=> L-asparagine [cytosol] + H+ [cytosol]

13. L-aspartate reversible transport via proton symport
   L-aspartate(1-) [extracellular space] + H+ [extracellular space] <=> L-aspartate(1-) [cytosol] + H+ [cytosol]

14. Biotin transport via ABC system
   ATP [cytosol] + Biotin [extracellular space] + H2O [cytosol] => ADP [cytosol] + Biotin [cytosol] + H+ [cytosol] + phosphate [cytosol]
   Genes: 718252.3.peg.289

15. Butyrate Transport via Proton Symport, Reversible
   butyrate [extracellular space] + H+ [extracellular space] <=> butyrate [cytosol] + H+ [cytosol]

16. calcium transport via ABC system, EC 3.6.3, 3.6.3.8
   ATP [cytosol] + calcium(2+) [extracellular space] + H2O [cytosol] => ADP [cytosol] + calcium(2+) [cytosol] + H+ [cytosol] + phosphate [cytosol]

17. Cob(1)alamin transport via ABC system, EC 3.6.3.33
   ATP [cytosol] + Cob(I)alamin [extracellular space] + H2O [cytosol] => ADP [cytosol] + Cob(I)alamin [cytosol] + H+ [cytosol] + phosphate [cytosol]
   Genes: 718252.3.peg.1485 or 718252.3.peg.966

18. Cob(II)alamin transport via ABC system
   ATP [cytosol] + Cob(II)alamin [extracellular space] + H2O [cytosol] => ADP [cytosol] + Cob(II)alamin [cytosol] + H+ [cytosol] + phosphate [cytosol]
   Genes: 718252.3.peg.1485 or 718252.3.peg.966

19. cadmium transport out via ABC system, EC 3.6.3.3, 3.6.3.46
   ATP [cytosol] + Cadmium [cytosol] + H2O [cytosol] => ADP [cytosol] + Cadmium [extracellular space] + H+ [cytosol] + phosphate [cytosol]
   Genes: (718252.3.peg.1154 and 718252.3.peg.1155) or 718252.3.peg.1448 or 718252.3.peg.710

20. Cellobiose transport via ATP transporter
   ATP [cytosol] + cellobiose [extracellular space] + H2O [cytosol] => ADP [cytosol] + cellobiose [cytosol] + H+ [cytosol] + phosphate [cytosol]

21. L-cysteinylglycine transport via ABC system
   ATP [cytosol] + L-cysteinylglycine [extracellular space] + H2O [cytosol] => ADP [cytosol] + L-cysteinylglycine [cytosol] + H+ [cytosol] + phosphate [cytosol]
   Genes: (718252.3.peg.1059 and 718252.3.peg.1060 and 718252.3.peg.1061) or (718252.3.peg.1314 and 718252.3.peg.1315 and 718252.3.peg.1316 and 718252.3.peg.1318) or 718252.3.peg.2506 or 718252.3.peg.261 or 718252.3.peg.2775 or (718252.3.peg.2921 and 718252.3.peg.2922 and 718252.3.peg.2923 and 718252.3.peg.2925 and 718252.3.peg.2927 and 718252.3.peg.2928) or (718252.3.peg.870 and 718252.3.peg.871 and 718252.3.peg.872 and 718252.3.peg.874)

22. CO2 Transporter via Diffusion
   CO2 [extracellular space] <=> CO2 [cytosol]

23. chromate transport out via proton antiport
   chromate [cytosol] + H+ [extracellular space] <=> chromate [extracellular space] + H+ [cytosol]
   Genes: (718252.3.peg.1322 and 718252.3.peg.1323) or (718252.3.peg.3127 and 718252.3.peg.3128)

24. L-cysteine reversible transport via proton symport
   L-cysteine [extracellular space] + H+ [extracellular space] <=> L-cysteine [cytosol] + H+ [cytosol]

25. Cobalt transport via ABC system
   ATP [cytosol] + Co2+ [extracellular space] + H2O [cytosol] => ADP [cytosol] + Co2+ [cytosol] + H+ [cytosol] + phosphate [cytosol]

26. M-diaminopimelic acid ABC transport
   meso-2,6-Diaminoheptanedioate [extracellular space] + ATP [cytosol] + H2O [cytosol] => meso-2,6-Diaminoheptanedioate [cytosol] + ADP [cytosol] + H+ [cytosol] + phosphate [cytosol]

27. Dextrin uptake via ABC transporter
   ATP [cytosol] + Dextrin [extracellular space] + H2O [cytosol] => ADP [cytosol] + Dextrin [cytosol] + H+ [cytosol] + phosphate [cytosol]

28. D-Lactate Transport via Proton Symport
   H+ [extracellular space] + (R)-lactate [extracellular space] <=> H+ [cytosol] + (R)-lactate [cytosol]

29. iron (II) transport via ABC system
   ATP [cytosol] + Fe2+ [extracellular space] + H2O [cytosol] => ADP [cytosol] + Fe2+ [cytosol] + H+ [cytosol] + phosphate [cytosol]
   Genes: 718252.3.peg.157 or 718252.3.peg.2512 or 718252.3.peg.890

30. iron (III) transport via ABC system, EC 3.6.3.30
   ATP [cytosol] + Fe3+ [extracellular space] + H2O [cytosol] => ADP [cytosol] + Fe3+ [cytosol] + H+ [cytosol] + phosphate [cytosol]

31. formate transport in via proton symport
   Formate [extracellular space] + H+ [extracellular space] <=> Formate [cytosol] + H+ [cytosol]

32. D-fructose transport via PEP:Pyr PTS
   D-Fructose [extracellular space] + Phosphoenolpyruvate [cytosol] => D-Fructose 1-phosphate [cytosol] + pyruvate [cytosol]
   Genes: (718252.3.peg.1291 and 718252.3.peg.1432 and 718252.3.peg.2478 and 718252.3.peg.2479 and 718252.3.peg.865) or (718252.3.peg.1291 and 718252.3.peg.1432 and 718252.3.peg.865) or (718252.3.peg.2478 and 718252.3.peg.2479 and 718252.3.peg.865)

33. D-fructose transport in via proton symport reversible
   D-Fructose [extracellular space] + H+ [extracellular space] <=> D-Fructose [cytosol] + H+ [cytosol]

34. fumarate reversible transport via symport
   Fumarate [extracellular space] + H+ [extracellular space] <=> Fumarate [cytosol] + H+ [cytosol]
   Genes: 718252.3.peg.654 and 718252.3.peg.655

35. galacturonate transport in via proton symport
   D-Galacturonate [cytosol] + H+ [cytosol] <=> D-Galacturonate [extracellular space] + H+ [extracellular space]

36. D-galactose transport via ABC system, EC 3.6.3.17
   ATP [cytosol] + D-Galactose [extracellular space] + H2O [cytosol] => ADP [cytosol] + D-Galactose [cytosol] + H+ [cytosol] + phosphate [cytosol]
   Genes: 718252.3.peg.1271 and 718252.3.peg.1272 and 718252.3.peg.1273

37. glucosamine transport (proton symport)
   D-Glucosamine [extracellular space] + H+ [extracellular space] <=> D-Glucosamine [cytosol] + H+ [cytosol]

38. D-glucose transport via ABC system, EC 3.6.3.17
   ATP [cytosol] + D-glucose [extracellular space] + H2O [cytosol] => ADP [cytosol] + D-glucose [cytosol] + H+ [cytosol] + phosphate [cytosol]
   Genes: (718252.3.peg.2199 and 718252.3.peg.3216 and 718252.3.peg.3217) or 718252.3.peg.661

39. D-glucose transport via PEP:Pyr PTS
   D-glucose [extracellular space] + Phosphoenolpyruvate [cytosol] => D-Glucose 6-phosphate [cytosol] + pyruvate [cytosol]
   Genes: (718252.3.peg.1291 and 718252.3.peg.1432 and 718252.3.peg.2478 and 718252.3.peg.2479 and 718252.3.peg.3126 and 718252.3.peg.735) or (718252.3.peg.1291 and 718252.3.peg.1432 and 718252.3.peg.3126) or (718252.3.peg.1291 and 718252.3.peg.1432 and 718252.3.peg.3126 and 718252.3.peg.735) or (718252.3.peg.1432 and 718252.3.peg.2479 and 718252.3.peg.3126 and 718252.3.peg.735) or (718252.3.peg.2478 and 718252.3.peg.2479 and 718252.3.peg.3126) or (718252.3.peg.2478 and 718252.3.peg.2479 and 718252.3.peg.3126 and 718252.3.peg.735) or 718252.3.peg.3126 or (718252.3.peg.3126 and 718252.3.peg.735)

40. L-glutamine reversible transport via proton symport
   L-glutamine [extracellular space] + H+ [extracellular space] <=> L-glutamine [cytosol] + H+ [cytosol]

41. L-glutamate transport via proton symport, reversible
   L-glutamate(1-) [extracellular space] + H+ [extracellular space] <=> L-glutamate(1-) [cytosol] + H+ [cytosol]
   Genes: 718252.3.peg.2619 or 718252.3.peg.756

42. Glycyl-L-asparagine transport via ABC system
   ATP [cytosol] + Glycyl-L-asparagine [extracellular space] + H2O [cytosol] => ADP [cytosol] + Glycyl-L-asparagine [cytosol] + H+ [cytosol] + phosphate [cytosol]
   Genes: (718252.3.peg.1059 and 718252.3.peg.1060 and 718252.3.peg.1061) or (718252.3.peg.1314 and 718252.3.peg.1315 and 718252.3.peg.1316 and 718252.3.peg.1318) or 718252.3.peg.2506 or 718252.3.peg.261 or 718252.3.peg.2775 or (718252.3.peg.2921 and 718252.3.peg.2922 and 718252.3.peg.2923 and 718252.3.peg.2925 and 718252.3.peg.2927 and 718252.3.peg.2928) or (718252.3.peg.870 and 718252.3.peg.871 and 718252.3.peg.872 and 718252.3.peg.874)

43. Glycyl-L-aspartate transport via ABC system
   ATP [cytosol] + Glycyl-L-aspartate [extracellular space] + H2O [cytosol] => ADP [cytosol] + Glycyl-L-aspartate [cytosol] + H+ [cytosol] + phosphate [cytosol]
   Genes: (718252.3.peg.1059 and 718252.3.peg.1060 and 718252.3.peg.1061) or (718252.3.peg.1314 and 718252.3.peg.1315 and 718252.3.peg.1316 and 718252.3.peg.1318) or 718252.3.peg.2506 or 718252.3.peg.261 or 718252.3.peg.2775 or (718252.3.peg.2921 and 718252.3.peg.2922 and 718252.3.peg.2923 and 718252.3.peg.2925 and 718252.3.peg.2927 and 718252.3.peg.2928) or (718252.3.peg.870 and 718252.3.peg.871 and 718252.3.peg.872 and 718252.3.peg.874)

44. sn-Glycerol 3-phosphate transport via ABC system, EC 3.6.3.20
   ATP [cytosol] + Glycerol 3-phosphate [extracellular space] + H2O [cytosol] => ADP [cytosol] + Glycerol 3-phosphate [cytosol] + H+ [cytosol] + phosphate [cytosol]
   Genes: 718252.3.peg.2876

45. Gly-Cys ABC transporter
   ATP [cytosol] + Gly-Cys [extracellular space] + H2O [cytosol] => ADP [cytosol] + Gly-Cys [cytosol] + H+ [cytosol] + phosphate [cytosol]
   Genes: (718252.3.peg.1059 and 718252.3.peg.1060 and 718252.3.peg.1061) or (718252.3.peg.1314 and 718252.3.peg.1315 and 718252.3.peg.1316 and 718252.3.peg.1318) or 718252.3.peg.2506 or 718252.3.peg.261 or 718252.3.peg.2775 or (718252.3.peg.2921 and 718252.3.peg.2922 and 718252.3.peg.2923 and 718252.3.peg.2925 and 718252.3.peg.2927 and 718252.3.peg.2928) or (718252.3.peg.870 and 718252.3.peg.871 and 718252.3.peg.872 and 718252.3.peg.874)

46. Glycyl-L-glutamine transport via ABC system
   ATP [cytosol] + Glycyl-L-glutamine [extracellular space] + H2O [cytosol] => ADP [cytosol] + Glycyl-L-glutamine [cytosol] + H+ [cytosol] + phosphate [cytosol]
   Genes: (718252.3.peg.1059 and 718252.3.peg.1060 and 718252.3.peg.1061) or (718252.3.peg.1314 and 718252.3.peg.1315 and 718252.3.peg.1316 and 718252.3.peg.1318) or 718252.3.peg.2506 or 718252.3.peg.261 or 718252.3.peg.2775 or (718252.3.peg.2921 and 718252.3.peg.2922 and 718252.3.peg.2923 and 718252.3.peg.2925 and 718252.3.peg.2927 and 718252.3.peg.2928) or (718252.3.peg.870 and 718252.3.peg.871 and 718252.3.peg.872 and 718252.3.peg.874)

47. Glycyl-L-glutamate transport via ABC system
   ATP [cytosol] + Glycyl-L-glutamate [extracellular space] + H2O [cytosol] => ADP [cytosol] + Glycyl-L-glutamate [cytosol] + H+ [cytosol] + phosphate [cytosol]
   Genes: (718252.3.peg.1059 and 718252.3.peg.1060 and 718252.3.peg.1061) or (718252.3.peg.1314 and 718252.3.peg.1315 and 718252.3.peg.1316 and 718252.3.peg.1318) or 718252.3.peg.2506 or 718252.3.peg.261 or 718252.3.peg.2775 or (718252.3.peg.2921 and 718252.3.peg.2922 and 718252.3.peg.2923 and 718252.3.peg.2925 and 718252.3.peg.2927 and 718252.3.peg.2928) or (718252.3.peg.870 and 718252.3.peg.871 and 718252.3.peg.872 and 718252.3.peg.874)

48. Transport of Glycylleucine by the Apical Pept1 Amino Acid Transporters
   Glycylleucine [extracellular space] + H+ [extracellular space] => Glycylleucine [cytosol] + H+ [cytosol]
   Genes: (718252.3.peg.1059 and 718252.3.peg.1060 and 718252.3.peg.1061) or (718252.3.peg.1314 and 718252.3.peg.1315 and 718252.3.peg.1316 and 718252.3.peg.1318) or 718252.3.peg.2506 or 718252.3.peg.261 or 718252.3.peg.2775 or (718252.3.peg.2921 and 718252.3.peg.2922 and 718252.3.peg.2923 and 718252.3.peg.2925 and 718252.3.peg.2927 and 718252.3.peg.2928) or (718252.3.peg.870 and 718252.3.peg.871 and 718252.3.peg.872 and 718252.3.peg.874)

49. Glycyl-L-methionine transport via ABC system
   ATP [cytosol] + Glycyl-L-methionine [extracellular space] + H2O [cytosol] => ADP [cytosol] + Glycyl-L-methionine [cytosol] + H+ [cytosol] + phosphate [cytosol]
   Genes: (718252.3.peg.1059 and 718252.3.peg.1060 and 718252.3.peg.1061) or (718252.3.peg.1314 and 718252.3.peg.1315 and 718252.3.peg.1316 and 718252.3.peg.1318) or 718252.3.peg.2506 or 718252.3.peg.261 or 718252.3.peg.2775 or (718252.3.peg.2921 and 718252.3.peg.2922 and 718252.3.peg.2923 and 718252.3.peg.2925 and 718252.3.peg.2927 and 718252.3.peg.2928) or (718252.3.peg.870 and 718252.3.peg.871 and 718252.3.peg.872 and 718252.3.peg.874)

50. Glycyl-L-phenylalanine transport via ABC system
   ATP [cytosol] + Glycylphenylalanine [extracellular space] + H2O [cytosol] => ADP [cytosol] + Glycylphenylalanine [cytosol] + H+ [cytosol] + phosphate [cytosol]
   Genes: (718252.3.peg.1059 and 718252.3.peg.1060 and 718252.3.peg.1061) or (718252.3.peg.1314 and 718252.3.peg.1315 and 718252.3.peg.1316 and 718252.3.peg.1318) or 718252.3.peg.2506 or 718252.3.peg.261 or 718252.3.peg.2775 or (718252.3.peg.2921 and 718252.3.peg.2922 and 718252.3.peg.2923 and 718252.3.peg.2925 and 718252.3.peg.2927 and 718252.3.peg.2928) or (718252.3.peg.870 and 718252.3.peg.871 and 718252.3.peg.872 and 718252.3.peg.874)

51. Glycyl-L-proline transport via ABC system
   ATP [cytosol] + Glycylproline [extracellular space] + H2O [cytosol] => ADP [cytosol] + Glycylproline [cytosol] + H+ [cytosol] + phosphate [cytosol]
   Genes: (718252.3.peg.1059 and 718252.3.peg.1060 and 718252.3.peg.1061) or (718252.3.peg.1314 and 718252.3.peg.1315 and 718252.3.peg.1316 and 718252.3.peg.1318) or 718252.3.peg.2506 or 718252.3.peg.261 or 718252.3.peg.2775 or (718252.3.peg.2921 and 718252.3.peg.2922 and 718252.3.peg.2923 and 718252.3.peg.2925 and 718252.3.peg.2927 and 718252.3.peg.2928) or (718252.3.peg.870 and 718252.3.peg.871 and 718252.3.peg.872 and 718252.3.peg.874)

52. Glycyl-L-tyrosine transport via ABC system
   ATP [cytosol] + Glycyl-L-tyrosine [extracellular space] + H2O [cytosol] => ADP [cytosol] + Glycyl-L-tyrosine [cytosol] + H+ [cytosol] + phosphate [cytosol]
   Genes: (718252.3.peg.1059 and 718252.3.peg.1060 and 718252.3.peg.1061) or (718252.3.peg.1314 and 718252.3.peg.1315 and 718252.3.peg.1316 and 718252.3.peg.1318) or 718252.3.peg.2506 or 718252.3.peg.261 or 718252.3.peg.2775 or (718252.3.peg.2921 and 718252.3.peg.2922 and 718252.3.peg.2923 and 718252.3.peg.2925 and 718252.3.peg.2927 and 718252.3.peg.2928) or (718252.3.peg.870 and 718252.3.peg.871 and 718252.3.peg.872 and 718252.3.peg.874)

53. Glycine Reversible Transport via Proton Symport
   Glycine [extracellular space] + H+ [extracellular space] <=> Glycine [cytosol] + H+ [cytosol]

54. H2O Transport via Diffusion
   H2O [extracellular space] <=> H2O [cytosol]

55. Fatty Acid Transport via Diffusion
   Hexadecanoate (n-C16:0) [extracellular space] <=> Hexadecanoate (n-C16:0) [cytosol]

56. Mercury (Hg+2) ABC transporter
   ATP [cytosol] + H2O [cytosol] + Hg2+ [cytosol] => ADP [cytosol] + H+ [cytosol] + Hg2+ [extracellular space] + phosphate [cytosol]
   Genes: (718252.3.peg.1154 and 718252.3.peg.1155) or 718252.3.peg.1448 or 718252.3.peg.710

57. L-histidine reversible transport via proton symport
   H+ [extracellular space] + L-histidine [extracellular space] <=> H+ [cytosol] + L-histidine [cytosol]

58. Hypoxanthine Transport
   Hypoxanthine [extracellular space] <=> Hypoxanthine [cytosol]
   Genes: 718252.3.peg.1275

59. L-isoleucine transport via ABC system
   ATP [cytosol] + H2O [cytosol] + L-isoleucine [extracellular space] => ADP [cytosol] + H+ [cytosol] + L-isoleucine [cytosol] + phosphate [cytosol]
   Genes: 718252.3.peg.665 and 718252.3.peg.666 and 718252.3.peg.667 and 718252.3.peg.668 and 718252.3.peg.669

60. L-isoleucine reversible transport via proton symport
   H+ [extracellular space] + L-isoleucine [extracellular space] <=> H+ [cytosol] + L-isoleucine [cytosol]
   Genes: 718252.3.peg.1251

61. Inulin import through ABC transport system
   ATP [cytosol] + H2O [cytosol] + Chicory inulin, 30 monosaccharide units (29 fru, 1 glc) on average [extracellular space] => ADP [cytosol] + H+ [cytosol] + Chicory inulin, 30 monosaccharide units (29 fru, 1 glc) on average [cytosol] + phosphate [cytosol]

62. L-leucine transport via ABC system
   ATP [cytosol] + H2O [cytosol] + L-leucine [extracellular space] => ADP [cytosol] + H+ [cytosol] + L-leucine [cytosol] + phosphate [cytosol]
   Genes: 718252.3.peg.665 and 718252.3.peg.666 and 718252.3.peg.667 and 718252.3.peg.668 and 718252.3.peg.669

63. L-leucine reversible transport via proton symport
   H+ [extracellular space] + L-leucine [extracellular space] <=> H+ [cytosol] + L-leucine [cytosol]
   Genes: 718252.3.peg.1251

64. L-lysine reversible transport via proton symport
   H+ [extracellular space] + L-lysinium(1+) [extracellular space] <=> H+ [cytosol] + L-lysinium(1+) [cytosol]

65. maltohexaose transport via ABC system
   ATP [cytosol] + H2O [cytosol] + Maltohexaose [extracellular space] => ADP [cytosol] + H+ [cytosol] + Maltohexaose [cytosol] + phosphate [cytosol]
   Genes: 718252.3.peg.1172 and 718252.3.peg.1173

66. Maltotriose transport via ABC system, EC 3.6.3
   ATP [cytosol] + H2O [cytosol] + maltotriose [extracellular space] => ADP [cytosol] + H+ [cytosol] + maltotriose [cytosol] + phosphate [cytosol]
   Genes: 718252.3.peg.1172 and 718252.3.peg.1173

67. maltose transport via ABC system, EC 3.6.3.19
   ATP [cytosol] + H2O [cytosol] + Maltose [extracellular space] => ADP [cytosol] + H+ [cytosol] + Maltose [cytosol] + phosphate [cytosol]
   Genes: (718252.3.peg.1172 and 718252.3.peg.1173) or (718252.3.peg.2199 and 718252.3.peg.3216 and 718252.3.peg.3217) or 718252.3.peg.661

68. D-mannose transport via PEP:Pyr PTS
   D-Mannose [extracellular space] + Phosphoenolpyruvate [cytosol] => D-Mannose 6-phosphate [cytosol] + pyruvate [cytosol]
   Genes: (718252.3.peg.1291 and 718252.3.peg.1301 and 718252.3.peg.1302 and 718252.3.peg.138 and 718252.3.peg.139 and 718252.3.peg.1432 and 718252.3.peg.2478 and 718252.3.peg.2479) or (718252.3.peg.1291 and 718252.3.peg.1301 and 718252.3.peg.1432) or (718252.3.peg.1291 and 718252.3.peg.139 and 718252.3.peg.1432) or (718252.3.peg.1301 and 718252.3.peg.1432 and 718252.3.peg.2479) or (718252.3.peg.1301 and 718252.3.peg.2478 and 718252.3.peg.2479) or (718252.3.peg.139 and 718252.3.peg.2478 and 718252.3.peg.2479)

69. Melibiose transport in via symport, reversible
   H+ [extracellular space] + Melibiose [extracellular space] <=> H+ [cytosol] + Melibiose [cytosol]
   Genes: 718252.3.peg.1623

70. Methanol Diffusion
   methanol [extracellular space] <=> methanol [cytosol]

71. L-methionyl-L-alanine transport via ABC system
   ATP [cytosol] + H2O [cytosol] + L-methionyl-L-alanine [extracellular space] => ADP [cytosol] + H+ [cytosol] + L-methionyl-L-alanine [cytosol] + phosphate [cytosol]
   Genes: (718252.3.peg.1059 and 718252.3.peg.1060 and 718252.3.peg.1061) or (718252.3.peg.1314 and 718252.3.peg.1315 and 718252.3.peg.1316 and 718252.3.peg.1318) or 718252.3.peg.2506 or 718252.3.peg.261 or 718252.3.peg.2775 or (718252.3.peg.2921 and 718252.3.peg.2922 and 718252.3.peg.2923 and 718252.3.peg.2925 and 718252.3.peg.2927 and 718252.3.peg.2928) or (718252.3.peg.870 and 718252.3.peg.871 and 718252.3.peg.872 and 718252.3.peg.874)

72. D-methionine transport via ABC system
   ATP [cytosol] + H2O [cytosol] + D-Methionine [extracellular space] => ADP [cytosol] + H+ [cytosol] + D-Methionine [cytosol] + phosphate [cytosol]
   Genes: 718252.3.peg.1241 and 718252.3.peg.1243

73. L-methionine S-oxide transport via ABC system
   ATP [cytosol] + H2O [cytosol] + L-Methionine Sulfoxide [extracellular space] => ADP [cytosol] + H+ [cytosol] + L-Methionine Sulfoxide [cytosol] + phosphate [cytosol]
   Genes: 718252.3.peg.1241 and 718252.3.peg.1243

74. L-methionine-S-oxide reductase, reversible
   L-Methionine Sulfoxide + Reduced thioredoxin <=> H2O + L-methionine + Oxidized thioredoxin  (cytosol)
   Genes: 718252.3.peg.1617

75. L-methionine R-oxide transport via ABC system
   ATP [cytosol] + H2O [cytosol] + L-methionine-R-sulfoxide [extracellular space] => ADP [cytosol] + H+ [cytosol] + L-methionine-R-sulfoxide [cytosol] + phosphate [cytosol]
   Genes: 718252.3.peg.1241 and 718252.3.peg.1243

76. L-methionine transport via ABC system
   ATP [cytosol] + H2O [cytosol] + L-methionine [extracellular space] => ADP [cytosol] + H+ [cytosol] + L-methionine [cytosol] + phosphate [cytosol]
   Genes: 718252.3.peg.1241 and 718252.3.peg.1243

77. manganese transport via ABC system, EC 3.6.3.35
   ATP [cytosol] + H2O [cytosol] + Mn2+ [extracellular space] => ADP [cytosol] + H+ [cytosol] + Mn2+ [cytosol] + phosphate [cytosol]

78. Uptake of Nicotinic Acid
   Nicotinate [extracellular space] => Nicotinate [cytosol]

79. Sodium Proton Antiporter (H:Na Is 1:1)
   H+ [extracellular space] + Sodium [cytosol] <=> H+ [cytosol] + Sodium [extracellular space]
   Genes: 718252.3.peg.1454 or 718252.3.peg.1454 or 718252.3.peg.1716 or 718252.3.peg.1716

80. Transport of Ammonium ion
   Ammonium [extracellular space] <=> Ammonium [cytosol]
   Genes: 718252.3.peg.2713

81. nitrate transport via ABC system
   ATP [cytosol] + H2O [cytosol] + Nitrate [extracellular space] => ADP [cytosol] + H+ [cytosol] + Nitrate [cytosol] + phosphate [cytosol]
   Genes: 718252.3.peg.1250

82. O2 Transport (Diffusion)
   O2 [extracellular space] <=> O2 [cytosol]

83. Fatty Acid Transport via Diffusion
   octadecanoate (n-C18:0) [extracellular space] <=> octadecanoate (n-C18:0) [cytosol]

84. Lead (Pb+2) ABC transporter
   ATP [cytosol] + H2O [cytosol] + Lead [cytosol] => ADP [cytosol] + H+ [cytosol] + Lead [extracellular space] + phosphate [cytosol]
   Genes: (718252.3.peg.1154 and 718252.3.peg.1155) or 718252.3.peg.1448 or 718252.3.peg.710

85. L-phenylalanine reversible transport via proton symport
   H+ [extracellular space] + L-phenylalanine [extracellular space] <=> H+ [cytosol] + L-phenylalanine [cytosol]

86. phosphate transport via ABC system, EC 3.6.3.27
   ATP [cytosol] + H2O [cytosol] + phosphate [extracellular space] => ADP [cytosol] + H+ [cytosol] + 2 phosphate [cytosol]
   Genes: (718252.3.peg.1422 and 718252.3.peg.1423 and 718252.3.peg.1424 and 718252.3.peg.1425 and 718252.3.peg.2295) or (718252.3.peg.1422 and 718252.3.peg.1423 and 718252.3.peg.1424 and 718252.3.peg.56)

87. PIt7ir
   3 Sodium [extracellular space] + phosphate [extracellular space] => 3 Sodium [cytosol] + phosphate [cytosol]
   Genes: 718252.3.peg.1514 or 718252.3.peg.1778 or 718252.3.peg.2051

88. Pantothenate sodium symporter
   Sodium [extracellular space] + (R)-Pantothenate [extracellular space] => Sodium [cytosol] + (R)-Pantothenate [cytosol]

89. L-Proline Reversible Transport via Proton Symport
   H+ [extracellular space] + L-proline [extracellular space] <=> H+ [cytosol] + L-proline [cytosol]

90. Transport of Pyridoxal
   Pyridoxal [extracellular space] <=> Pyridoxal [cytosol]

91. riboflavin transport in via proton symport reversible
   H+ [extracellular space] + Riboflavin [extracellular space] <=> H+ [cytosol] + Riboflavin [cytosol]
   Genes: 718252.3.peg.2287

92. L-serine reversible transport via proton symport
   H+ [extracellular space] + L-serine [extracellular space] <=> H+ [cytosol] + L-serine [cytosol]

93. sulfate transport in via proton symport
   H+ [extracellular space] + sulfate [extracellular space] <=> H+ [cytosol] + sulfate [cytosol]

94. spermidine transport via ABC system, EC 3.6.3.31
   ATP [cytosol] + H2O [cytosol] + Spermidine [extracellular space] => ADP [cytosol] + H+ [cytosol] + phosphate [cytosol] + Spermidine [cytosol]
   Genes: 718252.3.peg.2104 and 718252.3.peg.2105 and 718252.3.peg.2106 and 718252.3.peg.2107

95. succinate transport via proton symport
   H+ [extracellular space] + Succinate [extracellular space] <=> H+ [cytosol] + Succinate [cytosol]

96. taurine transport via ABC system, EC 3.6.3.36
   ATP [cytosol] + H2O [cytosol] + Taurine [extracellular space] => ADP [cytosol] + H+ [cytosol] + phosphate [cytosol] + Taurine [cytosol]
   Genes: 718252.3.peg.1250

97. Thymidine Transport in via Sodium Symport
   Sodium [extracellular space] + Thymidine [extracellular space] => Sodium [cytosol] + Thymidine [cytosol]

98. L-threonine reversible transport via proton symport
   H+ [extracellular space] + L-threonine [extracellular space] <=> H+ [cytosol] + L-threonine [cytosol]

99. L-tryptophan reversible transport via proton symport
   H+ [extracellular space] + L-tryptophan [extracellular space] <=> H+ [cytosol] + L-tryptophan [cytosol]

100. Tetradecanoate (Transport)
   tetradecanoate (n-C14:0) [extracellular space] <=> tetradecanoate (n-C14:0) [cytosol]

101. L-tyrosine reversible transport via proton symport
   H+ [extracellular space] + L-tyrosine [extracellular space] <=> H+ [cytosol] + L-tyrosine [cytosol]

102. uracil transport in via proton symport
   H+ [extracellular space] + uracil [extracellular space] => H+ [cytosol] + uracil [cytosol]
   Genes: 718252.3.peg.1990

103. Urea Transport via Facilitate Diffusion
   Urea [extracellular space] <=> Urea [cytosol]

104. Uridine Transport in via Proton Symport Reversible
   H+ [extracellular space] + Uridine [extracellular space] <=> H+ [cytosol] + Uridine [cytosol]

105. L-valine transport via ABC system
   ATP [cytosol] + H2O [cytosol] + L-valine [extracellular space] => ADP [cytosol] + H+ [cytosol] + phosphate [cytosol] + L-valine [cytosol]
   Genes: 718252.3.peg.665 and 718252.3.peg.666 and 718252.3.peg.667 and 718252.3.peg.668 and 718252.3.peg.669

106. L-valine reversible transport via proton symport
   H+ [extracellular space] + L-valine [extracellular space] <=> H+ [cytosol] + L-valine [cytosol]
   Genes: 718252.3.peg.1251

107. D-Xylose Reversible Transport
   aldehydo-D-xylose [extracellular space] <=> aldehydo-D-xylose [cytosol]
   Genes: 718252.3.peg.3096

108. zinc transport via ABC system, EC 3.6.3.5
   ATP [cytosol] + H2O [cytosol] + Zinc [extracellular space] => ADP [cytosol] + H+ [cytosol] + phosphate [cytosol] + Zinc [cytosol]
   Genes: 718252.3.peg.588 and 718252.3.peg.589

109. Major Facilitator (Mfs) Tcdb:2.A.18.6.3
   L-glutamate(1-) [extracellular space] + Sodium [extracellular space] => L-glutamate(1-) [cytosol] + Sodium [cytosol]
   Genes: 718252.3.peg.2619 or 718252.3.peg.756

110. Major Facilitator(MFS) TCDB:2.A.1.14.6
   Chloride [extracellular space] <=> Chloride [cytosol]

111. Copper transport via ABC system, EC 3.6.3.4
   ATP [cytosol] + Cu2+ [extracellular space] + H2O [cytosol] => ADP [cytosol] + Cu2+ [cytosol] + H+ [cytosol] + phosphate [cytosol]
   Genes: (718252.3.peg.1154 and 718252.3.peg.1155) or 718252.3.peg.1448 or 718252.3.peg.710

112. Copper export via ATPase, EC 3.6.3, 3.6.3.4
   ATP [cytosol] + Cu2+ [cytosol] + H2O [cytosol] => ADP [cytosol] + Cu2+ [extracellular space] + H+ [cytosol] + phosphate [cytosol]
   Genes: (718252.3.peg.1154 and 718252.3.peg.1155) or 718252.3.peg.1448 or 718252.3.peg.710

113. potassium transport via uniport reversible (facilitated diffusion)
   potassium [extracellular space] <=> potassium [cytosol]
   Genes: 718252.3.peg.2286

114. potassium proton antiporter irreversible
   H+ [extracellular space] + potassium [cytosol] => H+ [cytosol] + potassium [extracellular space]
   Genes: (718252.3.peg.123 and 718252.3.peg.124) or (718252.3.peg.209 and 718252.3.peg.210) or 718252.3.peg.2277 or (718252.3.peg.2333 and 718252.3.peg.2334)

115. magnesium transport via ABC system, EC 3.6.3.2
   ATP [cytosol] + H2O [cytosol] + magnesium [extracellular space] => ADP [cytosol] + H+ [cytosol] + magnesium [cytosol] + phosphate [cytosol]

116. magnesium transport in/out via permease (no H+)
   magnesium [cytosol] <=> magnesium [extracellular space]
   Genes: 718252.3.peg.173 or 718252.3.peg.2954

117. Putrescine-ABC transport, EC 3.6.3.31
   ATP [cytosol] + H2O [cytosol] + Putrescine [extracellular space] => ADP [cytosol] + H+ [cytosol] + phosphate [cytosol] + Putrescine [cytosol]
   Genes: 718252.3.peg.2104 and 718252.3.peg.2105 and 718252.3.peg.2106 and 718252.3.peg.2107

118. putrescine excretion (cytosol to extracellular)
   Putrescine [cytosol] => Putrescine [extracellular space]

Genes: 718252.3.peg.1485, 718252.3.peg.966, 718252.3.peg.1059, 718252.3.peg.1060, 718252.3.peg.1061, 718252.3.peg.1314, 718252.3.peg.1315, 718252.3.peg.1316, 718252.3.peg.1318, 718252.3.peg.2506, 718252.3.peg.261, 718252.3.peg.2775, 718252.3.peg.2921, 718252.3.peg.2922, 718252.3.peg.2923, 718252.3.peg.2925, 718252.3.peg.2927, 718252.3.peg.2928, 718252.3.peg.870, 718252.3.peg.871, 718252.3.peg.872, 718252.3.peg.874, 718252.3.peg.2199, 718252.3.peg.3216, 718252.3.peg.3217, 718252.3.peg.661, 718252.3.peg.289, 718252.3.peg.1154, 718252.3.peg.1155, 718252.3.peg.1448, 718252.3.peg.710, 718252.3.peg.1322, 718252.3.peg.1323, 718252.3.peg.3127, 718252.3.peg.3128, 718252.3.peg.157, 718252.3.peg.2512, 718252.3.peg.890, 718252.3.peg.1291, 718252.3.peg.1432, 718252.3.peg.2478, 718252.3.peg.2479, 718252.3.peg.865, 718252.3.peg.654, 718252.3.peg.655, 718252.3.peg.1271, 718252.3.peg.1272, 718252.3.peg.1273, 718252.3.peg.3126, 718252.3.peg.735, 718252.3.peg.2619, 718252.3.peg.756, 718252.3.peg.2876, 718252.3.peg.1275, 718252.3.peg.665, 718252.3.peg.666, 718252.3.peg.667, 718252.3.peg.668, 718252.3.peg.669, 718252.3.peg.1251, 718252.3.peg.2286, 718252.3.peg.123, 718252.3.peg.124, 718252.3.peg.209, 718252.3.peg.210, 718252.3.peg.2277, 718252.3.peg.2333, 718252.3.peg.2334, 718252.3.peg.1172, 718252.3.peg.1173, 718252.3.peg.1301, 718252.3.peg.1302, 718252.3.peg.138, 718252.3.peg.139, 718252.3.peg.1623, 718252.3.peg.1241, 718252.3.peg.1243, 718252.3.peg.1617, 718252.3.peg.173, 718252.3.peg.2954, 718252.3.peg.1454, 718252.3.peg.1716, 718252.3.peg.2713, 718252.3.peg.1250, 718252.3.peg.1422, 718252.3.peg.1423, 718252.3.peg.1424, 718252.3.peg.1425, 718252.3.peg.2295, 718252.3.peg.56, 718252.3.peg.1514, 718252.3.peg.1778, 718252.3.peg.2051, 718252.3.peg.2104, 718252.3.peg.2105, 718252.3.peg.2106, 718252.3.peg.2107, 718252.3.peg.2287, 718252.3.peg.1990, 718252.3.peg.3096, 718252.3.peg.588, 718252.3.peg.589

Subsystem: Transport, extracellular